One subsystem of Generated by homology with MetaCyc database (JunGeng/Microbiota-D3), a genome-scale metabolic model of Megasphaera elsdenii: 3 reactions and 3 genes.

1. fructokinase;ATP:D-fructose 6-phosphotransferase;manno(fructo)kinase, EC 2.7.1.4
   ATP + beta-D-fructofuranose -> ADP + beta-D-fructofuranose 6-phosphate + H+  (system)
   Genes: WP_054336004.1

2. phosphohexose isomerase;phosphoglucose isomerase;glucose-6-phosphate isomerase;Glucose-6-phosphate isomerase;glucose 6-phosphate isomerase, EC 5.3.1.9
   D-glucose-6-phosphate <-> beta-D-fructofuranose 6-phosphate  (system)
   Genes: WP_054335892.1

3. phosphoglucomutase;alpha-phosphoglucomutase, EC 5.4.2.2
   alpha-D-glucopyranose 1-phosphate <-> D-glucose-6-phosphate  (system)
   Genes: WP_022497980.1

Subsystem: sucrose degradation IV (sucrose phosphorylase)